# De Novo Triacylglycerol Biosynthesis TG(18:3(6Z,9Z,12Z)/22:1(13Z)/20:5(5Z,8Z,11Z,14Z,17Z)) (PW139443)

Organism: Mus musculus
Category: Metabolic
Propagated by homology from PW025450

## Summary
A triglyceride (TG, triacylglycerol, TAG, or triacylglyceride) is an ester derived from glycerol and three fatty acids. Triglycerides are the main constituents of body fat in humans and other animals, as well as vegetable fat. They are also present in the blood to enable the bidirectional transference of adipose fat and blood glucose from the liver, and are a major component of human skin oils. (Wikipedia) De novo biosynthesis of triglycerides is also known as the phosphatidic acid pathway, and it is mainly associated with the liver and adipose tissue. All membrane-localized enzymes are coloured dark green in the image. First, dihydroxyacetone phosphate (or glycerone phosphate) from glycolysis is used by the cytosolic enzyme glycerol-3-phosphate dehydrogenase [NAD(+)] to synthesize sn-glycerol 3-phosphate. Second, the mitochondrial outer membrane enzyme glycerol-3-phosphate acyltransferase esterifies an acyl-group to the sn-1 position of sn-glycerol 3-phosphate to form 1-acyl-sn-glycerol 3-phosphate (lysophosphatidic acid or LPA). The next three steps are localized to the endoplasmic reticulum membrane. The enzyme 1-acyl-sn-glycerol-3-phosphate acyltransferase converts LPA into phosphatidic acid (1,2-diacyl-sn-glycerol 3-phosphate) by esterifying an acyl-group to the sn-2 position of the glycerol backbone. Next, magnesium-dependent phosphatidate phosphatase catalyzes the conversion of phosphatidic acid into diacylglycerol. Last, the enzyme diacylglycerol O-acyltransferase synthesizes triacylglycerol from diacylglycerol and a fatty acyl-CoA.

## Proteins
Glycerol-3-phosphate dehydrogenase [NAD(+)], cytoplasmic (Gpd1, P13707); Glycerol-3-phosphate dehydrogenase [NAD(+)], cytoplasmic (Gpd1, Q5DTS5); Glycerol-3-phosphate acyltransferase; 1-acyl-sn-glycerol-3-phosphate acyltransferase

## Genes in the diagram
Gpam, Agpat1, Lpin1, Dgat1

## Metabolites
Coenzyme A; DG(18:3(6Z,9Z,12Z)/22:1(13Z)/0:0); Dihydroxyacetone phosphate; Eicosapentaenoyl-CoA; Erucoyl-CoA; Glycerol 3-phosphate; Hydrogen Ion; LysoPA(18:3(6Z,9Z,12Z)/0:0); NAD; NADH; PA(18:3(6Z,9Z,12Z)/22:1(13Z)); Phosphate; TG(18:3(6Z,9Z,12Z)/22:1(13Z)/20:5(5Z,8Z,11Z,14Z,17Z)); Water; γ-Linolenoyl-CoA

## Reactions among these elements
1. Dihydroxyacetone phosphate + NADH => Glycerol 3-phosphate + NAD; catalysed by Glycerol-3-phosphate dehydrogenase [NAD(+)], cytoplasmic (Gpd1)
2. γ-Linolenoyl-CoA + Glycerol 3-phosphate => Coenzyme A + LysoPA(18:3(6Z,9Z,12Z)/0:0); catalysed by Glycerol-3-phosphate acyltransferase (Gpam)
3. LysoPA(18:3(6Z,9Z,12Z)/0:0) + Erucoyl-CoA => Coenzyme A + PA(18:3(6Z,9Z,12Z)/22:1(13Z)); catalysed by 1-Acyl-sn-glycerol-3-phosphate acyltransferase (Agpat2)
4. PA(18:3(6Z,9Z,12Z)/22:1(13Z)) + Water => DG(18:3(6Z,9Z,12Z)/22:1(13Z)/0:0) + Phosphate; catalysed by Phosphatidate phosphatase (Lpin1)
5. DG(18:3(6Z,9Z,12Z)/22:1(13Z)/0:0) + Eicosapentaenoyl-CoA => TG(18:3(6Z,9Z,12Z)/22:1(13Z)/20:5(5Z,8Z,11Z,14Z,17Z)) + Coenzyme A; catalysed by Diacylglycerol O-acyltransferase